One subsystem of curated_model_2017_09_19_15:14:12 (gulermalaria/iPfal17_curation), a genome-scale metabolic model of an organism or community that the file does not name: 4 reactions and 2 genes.
The model file names no subsystems; reactions are grouped by the subsystem or pathway that their identifiers have in BiGG, VMH, KEGG or MetaCyc, so a group may be only a fragment of its pathway.

reaction | equation | compartment | EC | gene rule | PMID
Phosphatidylinositol N-acetylglucosaminyltransferase | phosphatidylinositol + UDP N acetyl D glucosamine => N-Acetyl-D-glucosaminylphosphatidylinositol + H + UDP | cytoplasm | - | - | -
N-Acetylglucosaminylphosphatidylinositol deacetylase | N-Acetyl-D-glucosaminylphosphatidylinositol + H2O => Acetate + D-glucosaminylphosphatidylinositol | cytoplasm | 3.5.1.89 | PFF1190c | -
Glucosaminylphosphatidyl inositol acetyltransferase | D-glucosaminylphosphatidylinositol + Palmitoyl CoA n C160CoA => Coenzyme_A + lucosaminyl-acylphosphatidylinositol | cytoplasm | - | PFF0740c | -
GlcN-acylPI mannosyltransferase, endoplasmic reticulum | 0.1 Dolichyl phosphate D-mannose + lucosaminyl-acylphosphatidylinositol => 0.1 Dolichol_phosphate + H + mannosyl-glucosaminyl-acylphosphatidylinositiol | cytoplasm | - | - | -

Subsystem: Glycosylphosphatidylinositol (GPI)-anchor biosynthesis